Riboflavin metabolism in Synechocystis sp. PCC 6803
Subsystem of Path2Models BMID000000140469, a genome-scale metabolic model of Synechocystis sp. PCC 6803. It holds 10 reactions and 10 genes.
The model assigns no subsystems; reactions are grouped by the KEGG pathway of their KEGG reaction, so a group may be only a fragment of its pathway. Arrows are two-way because the pipeline did not curate directions.

reaction | equation | compartment | EC | gene rule | PMID
MNXR55426_i: ATP:FMN adenylyltransferase | H(+) + ATP + flavin mononucleotide <-> diphosphate(3-) + FAD | intracellular | 2.7.7.2 | slr1882 or MetaCyc_GJOT_1134_MONOMER | -
MNXR2835_i: GTP 7,8-8,9-dihydrolase (diphosphate-forming) | 3 H2O + GTP <-> 2 H(+) + diphosphate(3-) + formate + 2,5-diamino-4-hydroxy-6-(5-phosphonatoribosylamino)pyrimidine(3-) | intracellular | 3.5.4.25 | sll1894 or MetaCyc_GJOT_1635_MONOMER | -
MNXR1583_i: 2,5-Diamino-6-hydroxy-4-(5-phosphoribosylamino)-pyrimidine 2-aminohydrolase | H(+) + H2O + 2,5-diamino-4-hydroxy-6-(5-phosphonatoribosylamino)pyrimidine(3-) <-> NH4(+) + 5-amino-6-(5-phospho-D-ribosylamino)uracil | intracellular | 3.5.4.26 | slr0066 or MetaCyc_GJOT_2373_MONOMER | -
MNXR745_i: 5-amino-6-(5-phosphoribitylamino)uracil:NADP+ 1'-oxidoreductase | H(+) + 5-amino-6-(5-phospho-D-ribosylamino)uracil + NADPH <-> 5-amino-6-(5-phospho-D-ribitylamino)uracil + NADP(+) | intracellular | 1.1.1.193 | slr0066 or MetaCyc_GJOT_2373_MONOMER | -
MNXR4352_i: R07280 | 5-amino-6-(D-ribitylamino)uracil + phosphate <-> 5-amino-6-(5-phospho-D-ribitylamino)uracil + H2O | intracellular | 3.1.3.- | - | -
MNXR55201_i: D-ribulose 5-phosphate formate-lyase (L-3,4-dihydroxybutan-2-one 4-phosphate-forming) | H(+) + 1-deoxy-L-glycero-tetrulose 4-phosphate + formate <-> D-ribulose 5-phosphate(2-) | intracellular | 4.1.99.12 | sll1894 or MetaCyc_GJOT_1635_MONOMER | -
MNXR55877_i: ATP:riboflavin 5'-phosphotransferase | H(+) + flavin mononucleotide + ADP <-> riboflavin + ATP | intracellular | 2.7.1.26 | slr1882 or MetaCyc_GJOT_1134_MONOMER | -
MNXR4584_i: 6,7-Dimethyl-8-(1-D-ribityl)lumazine:6,7-dimethyl-8-(1-D-ribityl)lumazine 2,3-butanediyltransferase | H(+) + riboflavin + 5-amino-6-(D-ribitylamino)uracil <-> H(+) + 2 6,7-dimethyl-8-(1-D-ribityl)lumazine | intracellular | 2.5.1.9 | sll0300 or MetaCyc_GJOT_2094_MONOMER | -
MNXR55878_i: 5-amino-6-(D-ribitylamino)uracil butanedionetransferase | H(+) + 6,7-dimethyl-8-(1-D-ribityl)lumazine + 2 H2O + phosphate <-> H(+) + 1-deoxy-L-glycero-tetrulose 4-phosphate + 5-amino-6-(D-ribitylamino)uracil | intracellular | 2.5.1.78, 2.5.1.9 | sll1282 or MetaCyc_GJOT_1004_MONOMER | -
MNXR57281_i: CTP:riboflavin 5'-phosphotransferase | H(+) + CDP + flavin mononucleotide <-> riboflavin + CTP(3-) | intracellular | 2.7.1.161 | slr1882 | -

Genes: sll1894, MetaCyc_GJOT_1635_MONOMER, slr1882, MetaCyc_GJOT_1134_MONOMER, slr0066, MetaCyc_GJOT_2373_MONOMER, sll1282, MetaCyc_GJOT_1004_MONOMER, sll0300, MetaCyc_GJOT_2094_MONOMER